One subsystem of sci_secondary_model (kaist-sbml/gem), a genome-scale metabolic model of Streptomyces coelicolor A3(2): 3 reactions and 6 genes.
The model file names no subsystems; reactions are grouped by the subsystem or pathway that their identifiers have in BiGG, VMH, KEGG or MetaCyc, so a group may be only a fragment of its pathway.

1. Pyruvate,phosphate dikinase, EC 2.7.9.1
   ATP + Phosphate + Pyruvate → AMP + H+ + Phosphoenolpyruvate + Diphosphate  (cytoplasm)
   Genes: B446_RS12765 or B446_RS12765

2. inositol 2-dehydrogenase, EC 1.1.1.18
   myo-Inositol + Nicotinamide adenine dinucleotide → 2-Inosose + H+ + Nicotinamide adenine dinucleotide - reduced  (cytoplasm)
   Genes: (B446_RS31265 or B446_RS29430) or (B446_RS31265 or B446_RS29430) or B446_RS04585

3. 3-oxoacid CoA-transferase (Succinyl-CoA: acetoacetate), EC 2.8.3.5
   Acetoacetate + Succinyl-CoA → Acetoacetyl-CoA + Succinate  (cytoplasm)
   Genes: B446_RS30685 and B446_RS30690

Subsystem: Central Metabolism